# De Novo Triacylglycerol Biosynthesis TG(a-21:0/15:0/i-20:0) (SMP0106742, PW107783)

Organism: Rattus norvegicus
Category: Metabolic

## Description
A triglyceride (TG, triacylglycerol, TAG, or triacylglyceride) is an ester derived from glycerol and three fatty acids. Triglycerides are the main constituents of body fat in humans and other animals, as well as vegetable fat. They are also present in the blood to enable the bidirectional transference of adipose fat and blood glucose from the liver, and are a major component of human skin oils (Wikipedia). De novo biosynthesis of triglycerides is also known as the phosphatidic acid pathway, and it is mainly associated with the liver and adipose tissue. All membrane-localized enzymes are coloured dark green in the image. First, dihydroxyacetone phosphate (or glycerone phosphate) from glycolysis is used by the cytosolic enzyme glycerol-3-phosphate dehydrogenase [NAD(+)] to synthesize sn-glycerol 3-phosphate. Second, the mitochondrial outer membrane enzyme glycerol-3-phosphate acyltransferase esterifies an acyl-group to the sn-1 position of sn-glycerol 3-phosphate to form 1-acyl-sn-glycerol 3-phosphate (lysophosphatidic acid or LPA). The next three steps are localized to the endoplasmic reticulum membrane. The enzyme 1-acyl-sn-glycerol-3-phosphate acyltransferase converts LPA into phosphatidic acid (1,2-diacyl-sn-glycerol 3-phosphate) by esterifying an acyl-group to the sn-2 position of the glycerol backbone. Next, magnesium-dependent phosphatidate phosphatase catalyzes the conversion of phosphatidic acid into diacylglycerol. Last, the enzyme diacylglycerol O-acyltransferase synthesizes triacylglycerol from diacylglycerol and a fatty acyl-CoA.

## Proteins
Glycerol-3-phosphate dehydrogenase [NAD(+)] (Gpd1l, D3ZAP9); Glycerol-3-phosphate acyltransferase 2, mitochondrial (Gpat2, D3ZI76); 1-acylglycerol-3-phosphate O-acyltransferase 1; Lipin 2; Diacylglycerol O-acyltransferase 1 (Dgat1, Q9ERM3)

## Metabolites
Anteisoheneicosanoyl-CoA; Coenzyme A; DG(a-21:0/15:0/0:0); Dihydroxyacetone phosphate; Glycerol 3-phosphate; Hydrogen Ion; Isoeicosanoyl-CoA; LPA(a-21:0/0:0); NAD; NADH; PA(a-21:0/15:0); Pentadecanoyl-CoA; Phosphate; TG(a-21:0/15:0/i-20:0); Water

## Steps
1. NADH + Dihydroxyacetone phosphate + Hydrogen Ion => NAD + Glycerol 3-phosphate; enzyme: Glycerol-3-phosphate dehydrogenase [NAD(+)], cytoplasmic (Gpd1l)
2. Anteisoheneicosanoyl-CoA + Glycerol 3-phosphate => Coenzyme A + LPA(a-21:0/0:0); enzyme: Glycerol-3-phosphate acyltransferase 2, mitochondrial (Gpat2)
3. Transport: LPA(a-21:0/0:0) [Mitochondrial Outer Membrane] => LPA(a-21:0/0:0) [Endoplasmic Reticulum Membrane]
4. Pentadecanoyl-CoA + LPA(a-21:0/0:0) => Coenzyme A + PA(a-21:0/15:0); enzyme: 1-acylglycerol-3-phosphate O-acyltransferase 1
5. Water + PA(a-21:0/15:0) => DG(a-21:0/15:0/0:0) + Phosphate; enzyme: Lipin 2
6. DG(a-21:0/15:0/0:0) + Isoeicosanoyl-CoA => Coenzyme A + TG(a-21:0/15:0/i-20:0); enzyme: Diacylglycerol O-acyltransferase (Dgat1)

## Linked pathways
Glycolysis via Dihydroxyacetone phosphate